Exchange and demand reactions in an organism or community that the file does not name
Subsystem of Chalmers_halov2 (helloftroy/PhD-Programs), a genome-scale metabolic model of an organism or community that the file does not name. It holds 56 reactions.

Boundary reactions, extracellular space, both ways: Sodium; Chloride; Urea CH4N2O; Magnesium; Sulfate; Phosphate; Iron (Fe3+); Ammonium; Citrate; Fe2+; Calcium; Zinc; Manganese; Co2+; Potassium; Copper; Nickel; Molybdate; O2.

Boundary reactions, extracellular space, enters the system: D-Glucose; L-Alanine; L-Cysteine; L-Aspartate; L-Glutamate; L-Phenylalanine; Glycine; L-Histidine; L-Isoleucine; L-Lysine; L-Leucine; L-Methionine; L-Asparagine; L-Proline; L-Glutamine; L-Arginine; L-Serine; L-Threonine; L-Valine; L-Tryptophan; L-Tyrosine; Adenine; Trehalose; L-Lactate.

Boundary reactions, extracellular space, leaves the system: Acetate; Pyruvate; CO2; H2O.

Boundary reactions, cytosol, leaves the system: CO2; Formate; 4,5-dihydroxy-2,3-pentanedione; 5'-deoxyribose; Methanol; (S)-2-amino-6-oxohexanoate; Orotate; PHA.

Boundary reactions, periplasm, leaves the system: D-Alanine.